AGORA2 Lactobacillus salivarius CECT 5713: Purine catabolism
Organism: Lactobacillus salivarius CECT 5713
6 reactions and 12 genes.
Reactions are grouped by the subsystem they have in other AGORA2 strains.

1. 5aizc decarboxylase (5AIZCDC), EC 4.1.1.21
   5-amino-1-(5-phospho-D-ribosyl)imidazole-4-carboxylate + H+ -> 5-amino-1-(5-phospho-D-ribosyl)imidazole + CO2  (cytoplasm)
   Genes: (HN6_RS02900 and (HN6_RS07150 or HN6_RS02905)) or HN6_RS07150 or HN6_RS02905 or HN6_RS02900

2. 5-Hydroxyisourate amidohydrolase (5HISAH)
   5-Hydroxyisourate + H2O <-> 5-Hydroxy-2-oxo-4-ureido-2,5-dihydro-1H-imidazole-5-carboxylate + H+  (cytoplasm)
   Genes: HN6_RS01065 or PTA89_RS01095 [WP_003699711.1]

3. adenosine hydrolase (ADNUC), EC 3.2.2.8
   Adenosine + H2O -> Adenine + D-ribose  (cytoplasm)
   Genes: HN6_RS04425 or HN6_RS05170

4. 5-Ureido-4-imidazole carboxylate hydrolase (UICH)
   5-Ureido-4-imidazole carboxylate + H2O + 2 H+ <-> 4-Amino-5-imidazolecarboxylic acid + CO2 + Ammonium  (cytoplasm)
   Genes: WP_011476507.1 or HN6_RS08885

5. Ureidoglycine aminohydrolase (URDGLYAH), EC 3.5.3.26
   H2O + Ureidoglycine <-> Ammonium + (-)-Ureidoglycolate  (cytoplasm)
   Genes: HN6_RS08885 or WP_011476507.1

6. xanthine phosphoribosyltransferase (XPPT), EC 2.4.2.22, 2.4.2.8
   5-Phospho-alpha-D-ribose 1-diphosphate + Xanthine -> Diphosphate + Xanthosine 5-phosphate  (cytoplasm)
   Genes: HN6_RS07205 or WP_014568631.1 or HN6_RS06940